One subsystem of Model Exported from COBRA Toolbox (emilpaulitz/PCM), a genome-scale metabolic model of an organism or community that the file does not name: 9 reactions and 4 genes.

- 5-Enolpyruvyl-shikimate-3-phosphate + 12.5904 prot_G00197 => Orthophosphate + Chorismate in the chloroplast. 5-O-(1-Carboxyvinyl)-3-phosphoshikimate phosphate-lyase (chorismate-forming) (EC 4.2.3.5), encoded by ATSah_0_1G44630.
- NADPH + H+, proton + 3-Dehydroshikimate + 0.0463745 prot_G00709 => NADP+ + Shikimate in the chloroplast. shikimate:NADP+ 3-oxidoreductase (EC 1.1.1.25, 1.1.1.282), encoded by ATSah_0_3G15620.
- Adenosine 5-triphosphate + Shikimate + 0.447002 prot_standard => Adenosine 5-diphosphate + H+, proton + Shikimate 3-phosphate in the chloroplast. SA kinase (EC 2.7.1.71), no gene assigned.
- Phosphoenolpyruvate + Shikimate 3-phosphate + 0.128914 prot_G00149 => Orthophosphate + 5-Enolpyruvyl-shikimate-3-phosphate in the chloroplast. phosphoenolpyruvate:3-phosphoshikimate 5-O-(1-carboxyvinyl)-transferase (EC 2.5.1.19), encoded by ATSah_0_1G44640.
- Orthophosphate + 5-Enolpyruvyl-shikimate-3-phosphate + 0.128914 prot_G00149 => Phosphoenolpyruvate + Shikimate 3-phosphate in the chloroplast. phosphoenolpyruvate:3-phosphoshikimate 5-O-(1-carboxyvinyl)-transferase (reversible) (EC 2.5.1.19), encoded by ATSah_0_1G44640.
- Phosphoenolpyruvate + Shikimate 3-phosphate + 0.128769 prot_G00508 => Orthophosphate + 5-Enolpyruvyl-shikimate-3-phosphate in the chloroplast. phosphoenolpyruvate:3-phosphoshikimate 5-O-(1-carboxyvinyl)-transferase (EC 2.5.1.19), encoded by ATSah_0_2G45460.
- Orthophosphate + 5-Enolpyruvyl-shikimate-3-phosphate + 0.128769 prot_G00508 => Phosphoenolpyruvate + Shikimate 3-phosphate in the chloroplast. phosphoenolpyruvate:3-phosphoshikimate 5-O-(1-carboxyvinyl)-transferase (reversible) (EC 2.5.1.19), encoded by ATSah_0_2G45460.
- 3-Dehydroquinate + 0.0492168 prot_G00709 => H2O, water + 3-Dehydroshikimate in the chloroplast. 3-dehydroquinate hydro-lyase (EC 4.2.1.10), encoded by ATSah_0_3G15620.
- H2O, water + 3-Dehydroshikimate + 0.0492168 prot_G00709 => 3-Dehydroquinate in the chloroplast. 3-dehydroquinate hydro-lyase (reversible) (EC 4.2.1.10), encoded by ATSah_0_3G15620.

Subsystem: MetaCyc:chorismate biosynthesis from 3-dehydroquinate